# Cardiolipin Biosynthesis CL(16:0/20:5(5Z,8Z,11Z,14Z,17Z)/14:0/18:2(9Z,12Z)) (SMP0281885)

Organism: Mus musculus
Category: Metabolite Pathway / Metabolic

## Description
Cardiolipin (CL) is an important component of the inner mitochondrial membrane where it constitutes about 20% of the total lipid composition. It is essential for the optimal function of numerous enzymes that are involved in mitochondrial energy metabolism (Wikipedia). Cardiolipin biosynthesis occurs mainly in the mitochondria, but there also exists an alternative synthesis route for CDP-diacylglycerol that takes place in the endoplasmic reticulum. This second route may supplement this pathway. All membrane-localized enzymes are coloured dark green in the image. First, dihydroxyacetone phosphate (or glycerone phosphate) from glycolysis is used by the cytosolic enzyme glycerol-3-phosphate dehydrogenase [NAD(+)] to synthesize sn-glycerol 3-phosphate. Second, the mitochondrial outer membrane enzyme glycerol-3-phosphate acyltransferase esterifies an acyl-group to the sn-1 position of sn-glycerol 3-phosphate to form 1-acyl-sn-glycerol 3-phosphate (lysophosphatidic acid or LPA). Third, the enzyme 1-acyl-sn-glycerol-3-phosphate acyltransferase converts LPA into phosphatidic acid (PA or 1,2-diacyl-sn-glycerol 3-phosphate) by esterifying an acyl-group to the sn-2 position of the glycerol backbone. PA is then transferred to the inner mitochondrial membrane to continue cardiolipin synthesis. Fourth, magnesium-dependent phosphatidate cytidylyltransferase catalyzes the conversion of PA into CDP-diacylglycerol. Fifth, CDP-diacylglycerol--glycerol-3-phosphate 3-phosphatidyltransferase synthesizes phosphatidylglycerophosphate (PGP). Sixth, phosphatidylglycerophosphatase and protein-tyrosine phosphatase dephosphorylates PGP to form phosphatidylglycerol (PG). Last, cardiolipin synthase catalyzes the synthesis of cardiolipin by transferring a phosphatidyl group from a second CDP-diacylglycerol to PG. It requires a divalent metal cation cofactor.

## Reactions among these elements
1. Dihydroxyacetone phosphate + NADH => Glycerol 3-phosphate + NAD; enzyme: Glycerol-3-phosphate dehydrogenase [NAD(+)], cytoplasmic (Gpd1)
2. CDP-DG(16:0/20:5(5Z,8Z,11Z,14Z,17Z)) + Glycerol 3-phosphate => PGP(16:0/20:5(5Z,8Z,11Z,14Z,17Z)) + Cytidine monophosphate; enzyme: CDP-diacylglycerol--glycerol-3-phosphate 3-phosphatidyltransferase, mitochondrial
3. LysoPA(16:0/0:0) + Eicosapentaenoyl-CoA => Coenzyme A + PA(16:0/20:5(5Z,8Z,11Z,14Z,17Z)); enzyme: 1-Acyl-sn-glycerol-3-phosphate acyltransferase epsilon

## Proteins
Glycerol-3-phosphate dehydrogenase [NAD(+)], cytoplasmic (Gpd1, P13707); Glycerol-3-phosphate dehydrogenase [NAD(+)], cytoplasmic (Gpd1, Q5DTS5); 1-Acyl-sn-glycerol-3-phosphate acyltransferase epsilon (Agpat5, Q9D1E8); 1-acyl-sn-glycerol-3-phosphate acyltransferase epsilon (Agpat5, Q8CGN6); Phosphatidate cytidylyltransferase 2 (Cds2, Q99L43); Phosphatidate cytidylyltransferase 2 (Cds2, Q6NSU1); CDP-diacylglycerol--glycerol-3-phosphate 3-phosphatidyltransferase, mitochondrial (Pgs1, Q8BHF7); CDP-diacylglycerol--glycerol-3-phosphate 3-phosphatidyltransferase, mitochondrial (Pgs1, Q8R4R7); Phosphatidylglycerophosphatase and protein-tyrosine phosphatase 1 (Ptpmt1, Q66GT5); Phosphatidylglycerophosphatase and protein-tyrosine phosphatase 1 (Ptpmt1, Q9D622); Glycerol-3-phosphate acyltransferase; Cardiolipin synthase

## Genes in the diagram
Gpam, Crls1

## Metabolites
CDP-DG(14:0/18:2(9Z,12Z)); CDP-DG(16:0/20:5(5Z,8Z,11Z,14Z,17Z)); Coenzyme A; Cytidine monophosphate; Cytidine triphosphate; Dihydroxyacetone phosphate; Eicosapentaenoyl-CoA; Glycerol 3-phosphate; Hydrogen Ion; LysoPA(16:0/0:0); NAD; NADH; PA(16:0/20:5(5Z,8Z,11Z,14Z,17Z)); PG(16:0/16:0); PGP(16:0/20:5(5Z,8Z,11Z,14Z,17Z)); Phosphate; Pyrophosphate; Water

## References
PMID 3027100, PMID 3755721, PMID 3015943, PMID 1721057, PMID 16682971, PMID 16141072